mbry_add_bio_from_modelseed (xinlia/BuildGEM): genome-scale metabolic model of Methylocystis bryophila
File mbry_add_bio_from_modelseed.xml in the GitHub repository xinlia/BuildGEM.

The model has 921 reactions, 1037 metabolites and 0 genes. Metabolites by compartment: cytosol 1037.
The model file names no subsystems; reactions are grouped by the subsystem or pathway that their identifiers have in BiGG, VMH, KEGG or MetaCyc, so a group may be only a fragment of its pathway.

Subsystems (reactions, genes):
- Purine metabolism: 63, 0
- Porphyrin and chlorophyll metabolism: 46, 0
- Fatty acid biosynthesis: 44, 0
- Pyrimidine metabolism: 36, 0
- Arginine and proline metabolism: 30, 0
- Glycolysis / Gluconeogenesis: 25, 0
- Valine, leucine and isoleucine degradation: 25, 0
- Glycine, serine and threonine metabolism: 24, 0
- Cysteine and methionine metabolism: 24, 0
- Glycerophospholipid metabolism: 23, 0
- Folate biosynthesis: 20, 0
- Aminoacyl-tRNA biosynthesis: 20, 0
- Phenylalanine, tyrosine and tryptophan biosynthesis: 18, 0
- Glyoxylate and dicarboxylate metabolism: 17, 0
- Alanine, aspartate and glutamate metabolism: 16, 0
- Tryptophan metabolism: 16, 0
- Valine, leucine and isoleucine biosynthesis: 15, 0
- Nicotinate and nicotinamide metabolism: 15, 0
- Biotin metabolism: 15, 0
- Reactions with no subsystem: 14, 0
- Fatty acid elongation: 14, 0
- Tyrosine metabolism: 14, 0
- Lipopolysaccharide biosynthesis: 14, 0
- One carbon pool by folate: 14, 0
- Pyruvate metabolism: 13, 0
- Citrate cycle (TCA cycle): 12, 0
- Pentose phosphate pathway: 12, 0
- Terpenoid backbone biosynthesis: 12, 0
- Methane metabolism: 12, 0
- Lysine biosynthesis: 11, 0
- Histidine metabolism: 11, 0
- Amino sugar and nucleotide sugar metabolism: 11, 0
- Pantothenate and CoA biosynthesis: 11, 0
- Sulfur metabolism: 11, 0
- Fructose and mannose metabolism: 10, 0
- Thiamine metabolism: 10, 0
- Carotenoid biosynthesis: 10, 0
- Starch and sucrose metabolism: 9, 0
- Phenylalanine metabolism: 9, 0
- Glutathione metabolism: 9, 0
- Riboflavin metabolism: 9, 0
- Vitamin B6 metabolism: 9, 0
- Galactose metabolism: 8, 0
- Ubiquinone and other terpenoid-quinone biosynthesis: 8, 0
- Selenocompound metabolism: 8, 0
- Nitrogen metabolism: 8, 0
- Fatty Acid Degradation: 7, 0
- Geraniol degradation: 7, 0
- Chlorocyclohexane and chlorobenzene degradation: 7, 0
- Streptomycin biosynthesis: 7, 0
- Peptidoglycan biosynthesis: 7, 0
- Chloroalkane and chloroalkene degradation: 7, 0
- Propanoate metabolism: 7, 0
- Limonene and pinene degradation: 7, 0
- Glycerolipid metabolism: 6, 0
- beta-Alanine metabolism: 5, 0
- Cyanoamino acid metabolism: 5, 0
- Toluene degradation: 5, 0
- Butanoate metabolism: 4, 0
- Lysine degradation: 4, 0
- Benzoate degradation: 4, 0
- Sphingolipid metabolism: 4, 0
- Aminobenzoate degradation: 4, 0
- Carbon fixation in photosynthetic organisms: 4, 0
- Synthesis and degradation of ketone bodies: 3, 0
- D-Glutamine and D-glutamate metabolism: 3, 0
- Inositol phosphate metabolism: 3, 0
- Pentose and glucuronate interconversions: 2, 0
- fatty acid elongation -- saturated: 2, 0
- Fluorobenzoate degradation: 2, 0
- Taurine and hypotaurine metabolism: 2, 0
- D-Alanine metabolism: 2, 0
- Naphthalene degradation: 2, 0
- Styrene degradation: 2, 0
- molybdenum cofactor biosynthesis: 2, 0
- Caprolactam degradation: 2, 0
- heterolactic fermentation: 1, 0
- Ascorbate and aldarate metabolism: 1, 0
- S-methyl-5-thio-alpha-D-ribose 1-phosphate degradation II: 1, 0
- Carbon fixation pathways in prokaryotes: 1, 0
- C5-Branched dibasic acid metabolism: 1, 0
- Butirosin and neomycin biosynthesis: 1, 0
- superpathway of branched chain amino acid biosynthesis: 1, 0
- Phenylpropanoid biosynthesis: 1, 0

Biomass reaction GramNegativeBiomass: 0.00280616 2-Demethylmenaquinone 8 + 0.00280616 K+ + 0.00280616 Menaquinone 8 + 0.0250106 Peptidoglycan polymer (n subunits) + 0.00280616 Mg + RNA transcription + 0.0311453 Stearoylcardiolipin (B. subtilis) + 0.00280616 Zn2+ + DNA replication + Protein biosynthesis + 0.0311453 phosphatidylethanolamine dioctadecanoyl + 0.0311453 Phosphatidylglycerol dioctadecanoyl + 0.00280616 Cu2+ + 0.00280616 Spermidine + 0.0250106 core oligosaccharide lipid A + 0.00280616 Ca2+ + 0.00280616 Ubiquinone-8 + 0.00280616 Mn2+ + 0.285438 L-Lysine + 0.00280616 FMN + 0.179456 L-Serine + 40.1102 ATP + 0.00280616 BIOT + 0.427934 L-Alanine + 0.00280616 GSH + 0.00280616 fe3 + 0.00280616 5-Methyltetrahydrofolate + 0.0472019 L-Tryptophan + 0.00280616 Sulfate + 0.211073 L-Threonine + 0.0250106 Bactoprenyl diphosphate + 0.0908319 UTP + 0.00280616 Fe2+ + 0.00280616 Riboflavin + 0.00280616 S-Adenosyl-L-methionine + 0.184355 L-Proline + 0.135407 GTP + 0.375389 L-Leucine + 0.00280616 10-Formyltetrahydrofolate + 0.00280616 CoA + 0.0761465 L-Cysteine + 0.00280616 ACP + 0.0202474 dCTP + 0.352233 L-Valine + 0.00280616 Putrescine + 0.00280616 UDP-N-acetylglucosamine + 0.200831 L-Asparagine + 0.00280616 Calomide + 0.219088 L-Glutamine + 0.154519 L-Phenylalanine + 0.219088 L-Glutamate + 0.246697 L-Arginine + 0.120677 L-Tyrosine + 35.5403 H2O + 0.00280616 NADP + 0.0202474 dGTP + 0.50987 Glycine + 0.00280616 Heme + 0.00280616 Pyridoxal phosphate + 0.127801 L-Methionine + 0.00280616 Tetrahydrofolate + 0.0117896 TTP + 0.200831 L-Aspartate + 0.00280616 NAD + 0.0792636 L-Histidine + 0.00280616 Siroheme + 0.241799 L-Isoleucine + 0.00280616 TPP + 0.00280616 Cl- + 0.0117896 dATP + 0.0841036 CTP + 0.00280616 FAD + 0.00280616 Co2+ => Biomass + 0.0250106 Peptidoglycan polymer (n-1 subunits) + 40 H+ + 40 ADP + 39.9972 Phosphate + 0.00280616 apo-ACP + 0.00280616 Dimethylbenzimidazole + 0.484592 PPi + 0.00280616 Cobinamide